One subsystem of AGORA2 Escherichia coli O111 H8 str CVM9634, a genome-scale metabolic model of Escherichia coli O111 H8 str CVM9634, version 2.01: 16 reactions and 17 genes.

1. arabinose-5-phosphate isomerase, EC 5.3.1.13
   D-ribulose 5-phosphate(2-) <=> D-Arabinose 5-phosphate  (cytosol)
   Genes: BC62_RS30590 or BC62_RS09360

2. altronate hydrolase, EC 4.2.1.7
   D-Altronate => 2-Dehydro-3-deoxy-D-gluconate + H2O  (cytosol)
   Genes: BC62_RS11280

3. 2-dehydro-3-deoxygluconokinase, EC 2.7.1.178, 2.7.1.45
   2-Dehydro-3-deoxy-D-gluconate + ATP => 2-Dehydro-3-deoxy-D-gluconate 6-phosphate + ADP + H+  (cytosol)
   Genes: BC62_RS12355

4. L-arabinose isomerase, EC 5.3.1.4
   L-arabinose <=> L-Ribulose  (cytosol)
   Genes: BC62_RS00710

5. glucuronate isomerase (D-glucuronate), EC 5.3.1.12
   D-glucuronate <=> D-Fructuronate  (cytosol)
   Genes: BC62_RS11275

6. Mannonate oxidoreductase, EC 1.1.1.57
   D-Mannonate + NAD+ <=> D-Fructuronate + H+ + NADH  (cytosol)
   Genes: BC62_RS19370 or BC62_RS26715

7. glucuronate isomerase (D-galacturonate), EC 5.3.1.12
   D-Galacturonate <=> D-Tagaturonate  (cytosol)
   Genes: BC62_RS11275

8. tagaturonate reductase, EC 1.1.1.58
   D-Altronate + NAD+ <=> H+ + NADH + D-Tagaturonate  (cytosol)
   Genes: BC62_RS19515

9. 3-keto-L-gulonate 6-phosphate decarboxylase, EC 4.1.1.85
   3-keto-L-gulonate-6-phosphate + H+ => CO2 + L-Xylulose 5-phosphate  (cytosol)
   Genes: BC62_RS22420

10. L-ribulose-5-phosphate 3-epimerase, EC 5.1.3.22, 5.-.-.-
   L-Ribulose 5-phosphate <=> L-Xylulose 5-phosphate  (cytosol)
   Genes: 1165944.3.3774_38.peg or 1165944.3.4174_37.peg

11. D-mannonate hydrolyase, EC 4.2.1.8
   D-Mannonate => 2-Dehydro-3-deoxy-D-gluconate + H2O  (cytosol)
   Genes: BC62_RS26710

12. L-ribulose-phosphate 4-epimerase, EC 5.1.3.4
   L-Ribulose 5-phosphate <=> D-xylulose 5-phosphate(2-)  (cytosol)
   Genes: BC62_RS00715

13. Rhamnulokinase, EC 2.7.1.5
   ATP + L-xylulose <=> ADP + H+ + L-Xylulose 1-phosphate  (cytosol)
   Genes: BC62_RS17320

14. xylose isomerase, EC 5.3.1.5
   aldehydo-D-xylose <=> D-xylulose  (cytosol)
   Genes: BC62_RS12115

15. 3-Dehydro-L-gulonate:NAD+ 2-oxidoreductase, EC 1.1.1.130
   3-dehydro-L-gulonate + NADP+ <=> (4R,5S)-4,5,6-trihydroxy-2,3-dioxohexanoate + H+ + NADPH  (cytosol)
   Genes: BC62_RS12060

16. 2,3 dioxo-L-gulonate reductase, EC 1.1.1.-
   (4R,5S)-4,5,6-trihydroxy-2,3-dioxohexanoate + H+ + NADH => 3-dehydro-L-gulonate + NAD+  (cytosol)
   Genes: BC62_RS12060

Genes: BC62_RS12060, BC62_RS30590, BC62_RS09360, BC62_RS11280, BC62_RS00710, BC62_RS12355, BC62_RS11275, BC62_RS22420, BC62_RS19370, BC62_RS26715, BC62_RS26710, 1165944.3.3774_38.peg, 1165944.3.4174_37.peg, BC62_RS00715, BC62_RS17320, BC62_RS19515, BC62_RS12115

Subsystem: Pentose and glucuronate interconversions